P_copri_DSM18205 (cumbof/muODE): thiamine diphosphate biosynthesis III (Staphylococcus)
Organism: an organism or community that the file does not name
3 reactions and 2 genes.

1. 2-methyl-4-amino-5-hydroxymethylpyrimidine-diphosphate:4-methyl-5-(2-phosphoethyl)-thiazole 2-methyl-4-aminopyridine-5-methenyltransferase, EC 2.5.1.3
   4-Methyl-5--2-phosphoethyl-thiazole + 4-Amino-2-methyl-5-diphosphomethylpyrimidine -> PPi + Thiamine phosphate  (cytosol)
   Genes: NZ_GG662014_1_365

2. thiamin monophosphate phosphohydrolase, EC 3.1.3.100
   H2O + Thiamine phosphate -> Phosphate + Thiamin  (cytosol)
   Genes: NZ_GG662010_1_221

3. thiamine-phosphate diphosphorylase, EC 2.5.1.3
   H+ + 4-Amino-2-methyl-5-diphosphomethylpyrimidine + 2-(2-Carboxy-4-methylthiazol-5-yl)ethyl phosphate -> PPi + CO2 + Thiamine phosphate  (cytosol)
   Genes: NZ_GG662014_1_365

Genes: NZ_GG662010_1_221, NZ_GG662014_1_365